unknown_taxon_SEED_model (freiburgermsu/CommScores): Transport (part 3 of 3)
Organism: an organism or community that the file does not name
230 reactions and 821 genes.
The model file names no subsystems; reactions are grouped by the subsystem or pathway that their identifiers have in BiGG, VMH, KEGG or MetaCyc, so a group may be only a fragment of its pathway.

- K+ [cytosol] → K+ [extracellular]. Potassium uptake (EC 1.A.1.-.-), encoded by RP1_S2_assembly.RAST.CDS.2939.
- H+ [extracellular] + Thymine [extracellular] ⇌ H+ [cytosol] + Thymine [cytosol]. thymine transport in/out via proton symport, encoded by RP1_S2_assembly.RAST.CDS.3184 or RP1_S2_assembly.RAST.CDS.3184_mRNA.
- H+ [extracellular] + L-Rhamnose [extracellular] ⇌ H+ [cytosol] + L-Rhamnose [cytosol]. L-rhamnose transport via proton symport, encoded by RP1_S2_assembly.RAST.CDS.5129 or RP1_S2_assembly.RAST.CDS.5129_mRNA.
- H2O [cytosol] + ATP [cytosol] + Thiamin [extracellular] → ADP [cytosol] + Phosphate [cytosol] + H+ [cytosol] + Thiamin [cytosol]. thiamine transport via ABC system (EC 7.6.2.p), encoded by (RP1_S2_assembly.RAST.CDS.3362 or RP1_S2_assembly.RAST.CDS.3362_mRNA) and (RP1_S2_assembly.RAST.CDS.3364 or RP1_S2_assembly.RAST.CDS.3364_mRNA) and (RP1_S2_assembly.RAST.CDS.3363 or RP1_S2_assembly.RAST.CDS.3363_mRNA).
- L-Phenylalanine [extracellular] + H+ [extracellular] ⇌ L-Phenylalanine [cytosol] + H+ [cytosol]. PHEt6 (EC 2.A.3.1.-), encoded by ((RP1_S2_assembly.RAST.CDS.3317 or RP1_S2_assembly.RAST.CDS.3317_mRNA) and (RP1_S2_assembly.RAST.CDS.4421 or RP1_S2_assembly.RAST.CDS.4421_mRNA)) or (RP1_S2_assembly.RAST.CDS.3317 or RP1_S2_assembly.RAST.CDS.3317_mRNA).
- 2 Phosphate [cytosol] + L-Fucose 1-phosphate [extracellular] ⇌ 2 Phosphate [extracellular] + L-Fucose 1-phosphate [cytosol]. Fucose 1-phosphate transport via phosphate antiport, encoded by RP1_S2_assembly.RAST.CDS.2260 or RP1_S2_assembly.RAST.CDS.2260_mRNA.
- H+ [extracellular] + Adenine [extracellular] ⇌ H+ [cytosol] + Adenine [cytosol]. adenine transport in via proton symport, encoded by (RP1_S2_assembly.RAST.CDS.2623 or RP1_S2_assembly.RAST.CDS.2623_mRNA) or (RP1_S2_assembly.RAST.CDS.2306 or RP1_S2_assembly.RAST.CDS.2306_mRNA).
- H2O [cytosol] + ATP [cytosol] + L-Cystine [extracellular] → ADP [cytosol] + Phosphate [cytosol] + H+ [cytosol] + L-Cystine [cytosol]. L-cystine transport via ABC system (EC 3.A.1.3.-), encoded by (RP1_S2_assembly.RAST.CDS.2598 or RP1_S2_assembly.RAST.CDS.2598_mRNA) and (RP1_S2_assembly.RAST.CDS.2599 or RP1_S2_assembly.RAST.CDS.2599_mRNA) and (RP1_S2_assembly.RAST.CDS.1650 or RP1_S2_assembly.RAST.CDS.1650_mRNA) and (RP1_S2_assembly.RAST.CDS.1652 or RP1_S2_assembly.RAST.CDS.1652_mRNA) and (RP1_S2_assembly.RAST.CDS.1653 or RP1_S2_assembly.RAST.CDS.1653_mRNA) and (RP1_S2_assembly.RAST.CDS.2597 or RP1_S2_assembly.RAST.CDS.2597_mRNA).
- H2O [cytosol] + ATP [cytosol] + GSH [extracellular] → ADP [cytosol] + Phosphate [cytosol] + GSH [cytosol] + H+ [cytosol]. Reduced glutathione via ABC system (periplasm) (EC 7.4.2.i), encoded by RP1_S2_assembly.RAST.CDS.2968 and RP1_S2_assembly.RAST.CDS.2970 and RP1_S2_assembly.RAST.CDS.2971 and RP1_S2_assembly.RAST.CDS.2969.
- H2O [cytosol] + ATP [cytosol] + Ciliatine [extracellular] → ADP [cytosol] + Phosphate [cytosol] + H+ [cytosol] + Ciliatine [cytosol]. 2-Aminoethylphosphonate transport via ABC system, encoded by (RP1_S2_assembly.RAST.CDS.2248 or RP1_S2_assembly.RAST.CDS.2248_mRNA) and (RP1_S2_assembly.RAST.CDS.2245 or RP1_S2_assembly.RAST.CDS.2245_mRNA) and (RP1_S2_assembly.RAST.CDS.2247 or RP1_S2_assembly.RAST.CDS.2247_mRNA) and (RP1_S2_assembly.RAST.CDS.2246 or RP1_S2_assembly.RAST.CDS.2246_mRNA).
- H2O [cytosol] + ATP [cytosol] + Calomide [extracellular] → ADP [cytosol] + Phosphate [cytosol] + H+ [cytosol] + Calomide [cytosol]. Adenosylcobalamin transport via ABC system (periplasm) (EC 3.6.3.33), encoded by RP1_S2_assembly.RAST.CDS.871 and RP1_S2_assembly.RAST.CDS.874 and RP1_S2_assembly.RAST.CDS.3249.
- H2O [cytosol] + ATP [cytosol] + Ala-Ala [extracellular] → ADP [cytosol] + Phosphate [cytosol] + H+ [cytosol] + Ala-Ala [cytosol]. D-alanyl-D-alanine (DalaDala) transport via ABC system (periplasm) (EC 3.6.3.23), encoded by RP1_S2_assembly.RAST.CDS.2091 and RP1_S2_assembly.RAST.CDS.2090 and RP1_S2_assembly.RAST.CDS.2089 and RP1_S2_assembly.RAST.CDS.2087 and RP1_S2_assembly.RAST.CDS.2088.
- Phosphoenolpyruvate [cytosol] + D-Fructose [extracellular] → Pyruvate [cytosol] + D-fructose-6-phosphate [cytosol]. Fructose transport via PEP:Pyr PTS (f6p generating) (periplasm), encoded by RP1_S2_assembly.RAST.CDS.3403 and (RP1_S2_assembly.RAST.CDS.3403 or RP1_S2_assembly.RAST.CDS.3403_mRNA) and RP1_S2_assembly.RAST.CDS.3405 and (RP1_S2_assembly.RAST.CDS.3405 or RP1_S2_assembly.RAST.CDS.3405_mRNA).
- Phosphoenolpyruvate [cytosol] + Sorbitol [extracellular] → Pyruvate [cytosol] + D-mannitol-1-phosphate [cytosol]. D-sorbitol transport via PEP:Pyr PTS (periplasm), encoded by (RP1_S2_assembly.RAST.CDS.4574 or RP1_S2_assembly.RAST.CDS.4574_mRNA) and RP1_S2_assembly.RAST.CDS.4574 and (RP1_S2_assembly.RAST.CDS.4572 or RP1_S2_assembly.RAST.CDS.4572_mRNA or RP1_S2_assembly.RAST.CDS.5044 or RP1_S2_assembly.RAST.CDS.5044_mRNA) and (RP1_S2_assembly.RAST.CDS.4573 or RP1_S2_assembly.RAST.CDS.5042) and (RP1_S2_assembly.RAST.CDS.4573 or RP1_S2_assembly.RAST.CDS.5042) and (RP1_S2_assembly.RAST.CDS.4572 or RP1_S2_assembly.RAST.CDS.5044).
- Phosphoenolpyruvate [cytosol] + N-Acetylmuramate [extracellular] → Pyruvate [cytosol] + MurNAc 6-phosphate [cytosol]. N-acetylmuramate transport via PEP:Pyr PTS (periplasm), encoded by RP1_S2_assembly.RAST.CDS.2230 and RP1_S2_assembly.RAST.CDS.2230.
- H+ [extracellular] + Choline [extracellular] ⇌ H+ [cytosol] + Choline [cytosol]. choline transport via proton symport (periplasm), encoded by RP1_S2_assembly.RAST.CDS.4375 or RP1_S2_assembly.RAST.CDS.4375_mRNA.
- NADH [cytosol] + NADP [cytosol] + 2 H+ [extracellular] → NAD [cytosol] + NADPH [cytosol] + 2 H+ [cytosol]. NAD(P) transhydrogenase (periplasm) (EC 1.6.1.1), encoded by RP1_S2_assembly.RAST.CDS.629 and RP1_S2_assembly.RAST.CDS.629 and (RP1_S2_assembly.RAST.CDS.5162 or RP1_S2_assembly.RAST.CDS.5162_mRNA) and (RP1_S2_assembly.RAST.CDS.628 or RP1_S2_assembly.RAST.CDS.628_mRNA).
- H2O [cytosol] + D-Glucose [cytosol] + Ubiquinone-8 [extracellular] → H+ [cytosol] + GLCN [cytosol] + Ubiquinol-8 [extracellular]. Glucose dehydrogenase (ubiquinone-8 as acceptor) (periplasm), encoded by (RP1_S2_assembly.RAST.CDS.2976 or RP1_S2_assembly.RAST.CDS.2976_mRNA) or (RP1_S2_assembly.RAST.CDS.3299 or RP1_S2_assembly.RAST.CDS.3299_mRNA).
- H+ [extracellular] + Deoxyuridine [extracellular] ⇌ H+ [cytosol] + Deoxyuridine [cytosol]. deoxyuridine transport in via proton symport (periplasm), encoded by RP1_S2_assembly.RAST.CDS.2623 or RP1_S2_assembly.RAST.CDS.2623_mRNA.
- H2O [cytosol] + ATP [cytosol] + K+ [extracellular] → ADP [cytosol] + Phosphate [cytosol] + H+ [cytosol] + K+ [cytosol]. K plus importing ATPase (EC 3.6.3.10, 3.6.3.12, 7.2.2.d), encoded by RP1_S2_assembly.RAST.CDS.2837 and RP1_S2_assembly.RAST.CDS.2835 and RP1_S2_assembly.RAST.CDS.2836.
- H2O [cytosol] + ATP [cytosol] + Cbl [extracellular] → ADP [cytosol] + Phosphate [cytosol] + H+ [cytosol] + Cbl [cytosol]. Cob(1)alamin transport via ABC system (periplasm) (EC 3.6.3.33), encoded by RP1_S2_assembly.RAST.CDS.871 and (RP1_S2_assembly.RAST.CDS.5166 or RP1_S2_assembly.RAST.CDS.5166_mRNA) and RP1_S2_assembly.RAST.CDS.874 and RP1_S2_assembly.RAST.CDS.3249.
- H+ [extracellular] + Deoxyinosine [extracellular] ⇌ H+ [cytosol] + Deoxyinosine [cytosol]. deoxyinosine transport in via proton symport (periplasm), encoded by RP1_S2_assembly.RAST.CDS.2623 or RP1_S2_assembly.RAST.CDS.2623_mRNA.
- H+ [extracellular] + Deoxyguanosine [extracellular] ⇌ H+ [cytosol] + Deoxyguanosine [cytosol]. deoxyguanosine transport in via proton symport (periplasm), encoded by RP1_S2_assembly.RAST.CDS.2623 or RP1_S2_assembly.RAST.CDS.2623_mRNA.
- H2O [cytosol] + ATP [cytosol] + Maltohexaose [extracellular] → ADP [cytosol] + Phosphate [cytosol] + H+ [cytosol] + Maltohexaose [cytosol]. maltohexaose transport via ABC system (periplasm), encoded by (RP1_S2_assembly.RAST.CDS.4134 or RP1_S2_assembly.RAST.CDS.4134_mRNA or RP1_S2_assembly.RAST.CDS.4723 or RP1_S2_assembly.RAST.CDS.4723_mRNA) and (RP1_S2_assembly.RAST.CDS.4724 or RP1_S2_assembly.RAST.CDS.4724_mRNA).
- 2 H+ [cytosol] + H2 [cytosol] + Ubiquinone-8 [cytosol] → 2 H+ [extracellular] + Ubiquinol-8 [cytosol]. hydrogenase (ubiquinone-8: 2 protons) (periplasm) (EC 1.18.99.1), encoded by (RP1_S2_assembly.RAST.CDS.4593 or RP1_S2_assembly.RAST.CDS.4593_mRNA) and (RP1_S2_assembly.RAST.CDS.4598 or RP1_S2_assembly.RAST.CDS.4598_mRNA) and (RP1_S2_assembly.RAST.CDS.4594 or RP1_S2_assembly.RAST.CDS.4594_mRNA) and (RP1_S2_assembly.RAST.CDS.4597 or RP1_S2_assembly.RAST.CDS.4597_mRNA) and (RP1_S2_assembly.RAST.CDS.4596 or RP1_S2_assembly.RAST.CDS.4596_mRNA) and (RP1_S2_assembly.RAST.CDS.4595 or RP1_S2_assembly.RAST.CDS.4595_mRNA) and (RP1_S2_assembly.RAST.CDS.182 or RP1_S2_assembly.RAST.CDS.182_mRNA or RP1_S2_assembly.RAST.CDS.2859 or RP1_S2_assembly.RAST.CDS.2859_mRNA).
- DMSO [extracellular] + Menaquinol 8 [cytosol] → H2O [extracellular] + Methyl sulfide [extracellular] + Menaquinone 8 [cytosol]. Dimethyl sulfoxide reductase (Menaquinol 8) (periplasm), encoded by RP1_S2_assembly.RAST.CDS.3043 and RP1_S2_assembly.RAST.CDS.4318 and (RP1_S2_assembly.RAST.CDS.3045 or RP1_S2_assembly.RAST.CDS.564) and RP1_S2_assembly.RAST.CDS.3044.
- Methyl sulfide [cytosol] ⇌ Methyl sulfide [extracellular]. Dimethyl sulfide transport via diffusion (extracellular to periplasm), encoded by unknown gene.
- H+ [extracellular] + Cyanate [extracellular] ⇌ H+ [cytosol] + Cyanate [cytosol]. Cyanate transport via proton symport (periplasm), encoded by RP1_S2_assembly.RAST.CDS.1188 or RP1_S2_assembly.RAST.CDS.1188_mRNA.
- H+ [extracellular] + Shikimate [extracellular] ⇌ H+ [cytosol] + Shikimate [cytosol]. shikimate transport in via proton symport (periplasm), encoded by RP1_S2_assembly.RAST.CDS.1522 or RP1_S2_assembly.RAST.CDS.1522_mRNA.
- H+ [cytosol] + 2 Cl- [extracellular] ⇌ H+ [extracellular] + 2 Cl- [cytosol]. Chlorideproton antiport, encoded by RP1_S2_assembly.RAST.CDS.3252 or RP1_S2_assembly.RAST.CDS.3252_mRNA.
- Nicotinamide ribonucleotide [extracellular] ⇌ Nicotinamide ribonucleotide [cytosol]. NMN permease (periplasm), encoded by RP1_S2_assembly.RAST.CDS.2871 or RP1_S2_assembly.RAST.CDS.2871_mRNA.
- PAN [extracellular] + Na+ [extracellular] ⇌ PAN [cytosol] + Na+ [cytosol]. Pantothenate sodium symporter (periplasm), encoded by RP1_S2_assembly.RAST.CDS.2349 or RP1_S2_assembly.RAST.CDS.2349_mRNA.
- Co2+ [cytosol] ⇌ Co2+ [extracellular]. cobalt (Co+2) transport via diffusion (extracellular to periplasm), encoded by RP1_S2_assembly.RAST.CDS.5210 or RP1_S2_assembly.RAST.CDS.5210_mRNA or RP1_S2_assembly.RAST.CDS.650 or RP1_S2_assembly.RAST.CDS.650_mRNA.
- H+ [extracellular] + LACT [extracellular] ⇌ H+ [cytosol] + LACT [cytosol]. Lactose transport via proton symport (periplasm), encoded by RP1_S2_assembly.RAST.CDS.4953 or RP1_S2_assembly.RAST.CDS.4953_mRNA or RP1_S2_assembly.RAST.CDS.5117 or RP1_S2_assembly.RAST.CDS.5117_mRNA or RP1_S2_assembly.RAST.CDS.519 or RP1_S2_assembly.RAST.CDS.519_mRNA.
- Cl- [extracellular] → Cl- [cytosol]. chloride (Cl-1) transport via diffusion (extracellular to periplasm), encoded by RP1_S2_assembly.RAST.CDS.1182 or RP1_S2_assembly.RAST.CDS.1182_mRNA or RP1_S2_assembly.RAST.CDS.2733 or RP1_S2_assembly.RAST.CDS.2733_mRNA.
- H+ [extracellular] + D-Galactonate [extracellular] ⇌ H+ [cytosol] + D-Galactonate [cytosol]. D-galactonate transport via proton symport (periplasm), encoded by RP1_S2_assembly.RAST.CDS.2653 or RP1_S2_assembly.RAST.CDS.2653_mRNA or RP1_S2_assembly.RAST.CDS.2814 or RP1_S2_assembly.RAST.CDS.2814_mRNA.
- H+ [extracellular] + Phenylpropanoate [extracellular] ⇌ H+ [cytosol] + Phenylpropanoate [cytosol]. 3-phenylpropionate transport via proton symport, reversible (periplasm), encoded by RP1_S2_assembly.RAST.CDS.1076 or RP1_S2_assembly.RAST.CDS.1076_mRNA.
- H2O [cytosol] + ATP [cytosol] + Hg2+ [cytosol] → ADP [cytosol] + Phosphate [cytosol] + H+ [cytosol] + Hg2+ [extracellular]. Mercury (Hg+2) ABC transporter (periplasm), encoded by RP1_S2_assembly.RAST.CDS.1988 or RP1_S2_assembly.RAST.CDS.4171.
- H+ [extracellular] + Enterobactin [cytosol] ⇌ H+ [cytosol] + Enterobactin [extracellular]. enterochelin transport (secretion), encoded by RP1_S2_assembly.RAST.CDS.4355 or RP1_S2_assembly.RAST.CDS.4355_mRNA.
- Propionate [extracellular] + Na+ [extracellular] ⇌ Propionate [cytosol] + Na+ [cytosol]. Na+/Propionate symporter (periplasm), encoded by RP1_S2_assembly.RAST.CDS.3194.
- H+ [extracellular] + L-Homoserine [cytosol] → H+ [cytosol] + L-Homoserine [extracellular]. L-homoserineserine efflux via proton symport, encoded by RP1_S2_assembly.RAST.CDS.2944 or RP1_S2_assembly.RAST.CDS.2944_mRNA.
- H+ [extracellular] + Tetrathionate [extracellular] ⇌ H+ [cytosol] + Tetrathionate [cytosol]. Tetrathionate transport in via proton symport, encoded by unknown gene.
- Methane [extracellular] ⇌ Methane [cytosol]. Methane Transport, encoded by unknown gene.
- O2 [extracellular] → O2 [cytosol]. O2 transport via diffusion, encoded by unknown gene.
- BDOH [cytosol] ⇌ BDOH [extracellular]. R butanediol transport, encoded by unknown gene.
- Methanol [extracellular] ⇌ Methanol [cytosol]. Methanol diffusion, encoded by unknown gene.
- CO2 [extracellular] ⇌ CO2 [cytosol]. CO2 transporter via diffusion, encoded by unknown gene.
- Ethanol [cytosol] ⇌ Ethanol [extracellular]. ethanol transport via diffusion (extracellular to periplasm), encoded by unknown gene.
- Acetaldehyde [cytosol] ⇌ Acetaldehyde [extracellular]. acetaldehyde transport via diffusion (extracellular to periplasm), encoded by unknown gene.
- NO [cytosol] ⇌ NO [extracellular]. nitric oxide transport via diffusion (extracellular to periplasm), encoded by unknown gene.
- H2 [cytosol] ⇌ H2 [extracellular]. hydrogen transport via diffusion (extracellular to periplasm), encoded by unknown gene.
- Nitrous oxide [cytosol] ⇌ Nitrous oxide [extracellular]. nitrious oxide transport via diffusion (extracellular to periplasm), encoded by unknown gene.
- H+ [extracellular] + D-Lactate [extracellular] ⇌ H+ [cytosol] + D-Lactate [cytosol]. D-lactate transport via proton symport (periplasm), encoded by unknown gene.
- (R)-1,2-Propanediol [cytosol] ⇌ (R)-1,2-Propanediol [extracellular]. (R)-Propane-1,2-diol transport via diffusion (extracellular to periplasm), encoded by unknown gene.
- H2S [cytosol] ⇌ H2S [extracellular]. h2s transport (periplasm), encoded by unknown gene.
- Sulfite [cytosol] ⇌ Sulfite [extracellular]. sulfite transport via diffusion (extracellular to periplasm), encoded by unknown gene.
- NAD [cytosol] + 4 H+ [extracellular] + Ubiquinol-8 [cytosol] → NADH [cytosol] + 5 H+ [cytosol] + Ubiquinone-8 [cytosol]. NADH dehydrogenase (ubiquinone-8 & 4 protons) (EC 1.6.5.3), encoded by RP1_S2_assembly.RAST.CDS.5261.
- H+ [extracellular] + 4-Hydroxybenzoate [extracellular] ⇌ H+ [cytosol] + 4-Hydroxybenzoate [cytosol]. 4-Hydroxybenzoate transport via proton symport, encoded by RP1_S2_assembly.RAST.CDS.2107 or RP1_S2_assembly.RAST.CDS.2107_mRNA or RP1_S2_assembly.RAST.CDS.4089 or RP1_S2_assembly.RAST.CDS.4089_mRNA.
- H+ [extracellular] + 4-Hydroxybenzoate [cytosol] → H+ [cytosol] + 4-Hydroxybenzoate [extracellular]. Transport of 4 hydroxybenzoate, encoded by (RP1_S2_assembly.RAST.CDS.2368 or RP1_S2_assembly.RAST.CDS.2368_mRNA) and (RP1_S2_assembly.RAST.CDS.2367 or RP1_S2_assembly.RAST.CDS.2367_mRNA).
- H+ [extracellular] + L-Threonine [extracellular] ⇌ H+ [cytosol] + L-Threonine [cytosol]. THRt2, encoded by RP1_S2_assembly.RAST.CDS.1821 or RP1_S2_assembly.RAST.CDS.1821_mRNA.
- H+ [extracellular] + L-Threonine [cytosol] → H+ [cytosol] + L-Threonine [extracellular]. L-threonine efflux transport via proton antiport (periplasm), encoded by RP1_S2_assembly.RAST.CDS.2944 or RP1_S2_assembly.RAST.CDS.2944_mRNA.
- L-Proline [extracellular] + Na+ [extracellular] ⇌ L-Proline [cytosol] + Na+ [cytosol]. Na plus Proline L symporter, encoded by RP1_S2_assembly.RAST.CDS.3194.
- H+ [extracellular] + L-Proline [extracellular] ⇌ H+ [cytosol] + L-Proline [cytosol]. L-proline transport in via proton symport, encoded by (RP1_S2_assembly.RAST.CDS.3423 or RP1_S2_assembly.RAST.CDS.3423_mRNA or RP1_S2_assembly.RAST.CDS.4804 or RP1_S2_assembly.RAST.CDS.4804_mRNA or RP1_S2_assembly.RAST.CDS.4928 or RP1_S2_assembly.RAST.CDS.4928_mRNA) or (RP1_S2_assembly.RAST.CDS.4049 or RP1_S2_assembly.RAST.CDS.4049_mRNA).
- L-Proline [cytosol] → L-Proline [extracellular]. L-proline transport via diffusion (extracellular to periplasm), encoded by RP1_S2_assembly.RAST.CDS.3423 or RP1_S2_assembly.RAST.CDS.3423_mRNA or RP1_S2_assembly.RAST.CDS.4804 or RP1_S2_assembly.RAST.CDS.4804_mRNA or RP1_S2_assembly.RAST.CDS.4928 or RP1_S2_assembly.RAST.CDS.4928_mRNA.
- H2O [cytosol] + ATP [cytosol] + L-Proline [extracellular] → ADP [cytosol] + Phosphate [cytosol] + H+ [cytosol] + L-Proline [cytosol]. nonpolar amino acid transporting ATPase (EC 3.6.3.22), encoded by RP1_S2_assembly.RAST.CDS.4548 and RP1_S2_assembly.RAST.CDS.4550 and (RP1_S2_assembly.RAST.CDS.3777 or RP1_S2_assembly.RAST.CDS.3777_mRNA) and RP1_S2_assembly.RAST.CDS.4549.
- Cu2+ [cytosol] + H+ [extracellular] → Cu2+ [extracellular] + H+ [cytosol]. copper transport out via proton antiport, encoded by (RP1_S2_assembly.RAST.CDS.5073 or RP1_S2_assembly.RAST.CDS.5073_mRNA) and (RP1_S2_assembly.RAST.CDS.5074 or RP1_S2_assembly.RAST.CDS.5074_mRNA) and (RP1_S2_assembly.RAST.CDS.5072 or RP1_S2_assembly.RAST.CDS.5072_mRNA) and (RP1_S2_assembly.RAST.CDS.5071 or RP1_S2_assembly.RAST.CDS.5071_mRNA).
- H2O [cytosol] + ATP [cytosol] + Cu2+ [extracellular] → ADP [cytosol] + Phosphate [cytosol] + Cu2+ [cytosol] + H+ [cytosol]. Copper transport via ABC system, encoded by RP1_S2_assembly.RAST.CDS.1988 or RP1_S2_assembly.RAST.CDS.4171.
- H2O [cytosol] + ATP [cytosol] + Cu2+ [cytosol] → ADP [cytosol] + Phosphate [cytosol] + Cu2+ [extracellular] + H+ [cytosol]. Copper transporting ATPase (EC 3.6.3.-, 3.6.3.4, 3.A.3.-.-), encoded by RP1_S2_assembly.RAST.CDS.1988 or RP1_S2_assembly.RAST.CDS.4171.
- H2O [cytosol] + ATP [cytosol] + L-Leucine [extracellular] → ADP [cytosol] + Phosphate [cytosol] + H+ [cytosol] + L-Leucine [cytosol]. nonpolar amino acid transporting ATPase (EC 3.6.3.22), encoded by (RP1_S2_assembly.RAST.CDS.4455 or RP1_S2_assembly.RAST.CDS.4455_mRNA) and (RP1_S2_assembly.RAST.CDS.1976 or RP1_S2_assembly.RAST.CDS.1976_mRNA) and (RP1_S2_assembly.RAST.CDS.1972 or RP1_S2_assembly.RAST.CDS.1972_mRNA) and (RP1_S2_assembly.RAST.CDS.4454 or RP1_S2_assembly.RAST.CDS.4454_mRNA) and (RP1_S2_assembly.RAST.CDS.1974 or RP1_S2_assembly.RAST.CDS.1974_mRNA) and (RP1_S2_assembly.RAST.CDS.1970 or RP1_S2_assembly.RAST.CDS.1970_mRNA) and (RP1_S2_assembly.RAST.CDS.1973 or RP1_S2_assembly.RAST.CDS.1973_mRNA) and (RP1_S2_assembly.RAST.CDS.1971 or RP1_S2_assembly.RAST.CDS.1971_mRNA).
- H+ [extracellular] + L-Leucine [cytosol] ⇌ H+ [cytosol] + L-Leucine [extracellular]. L-leucine transport in via proton antiport (vacuolar), encoded by RP1_S2_assembly.RAST.CDS.4887 or RP1_S2_assembly.RAST.CDS.4887_mRNA.
- H2O [cytosol] + ATP [cytosol] + Fe2+ [extracellular] → ADP [cytosol] + Phosphate [cytosol] + H+ [cytosol] + Fe2+ [cytosol]. iron (II) transport via ABC system, encoded by (RP1_S2_assembly.RAST.CDS.798 or RP1_S2_assembly.RAST.CDS.798_mRNA) and (RP1_S2_assembly.RAST.CDS.796 or RP1_S2_assembly.RAST.CDS.796_mRNA) and (RP1_S2_assembly.RAST.CDS.795 or RP1_S2_assembly.RAST.CDS.795_mRNA) and (RP1_S2_assembly.RAST.CDS.797 or RP1_S2_assembly.RAST.CDS.797_mRNA).
- Fe2+ [cytosol] ⇌ Fe2+ [extracellular]. iron (II) transport via diffusion (extracellular to periplasm), encoded by (RP1_S2_assembly.RAST.CDS.1936 or RP1_S2_assembly.RAST.CDS.1936_mRNA) or (RP1_S2_assembly.RAST.CDS.3197 or RP1_S2_assembly.RAST.CDS.3197_mRNA).
- H2O [cytosol] + ATP [cytosol] + L-Methionine [extracellular] → ADP [cytosol] + Phosphate [cytosol] + L-Methionine [cytosol] + H+ [cytosol]. nonpolar amino acid transporting ATPase (EC 3.6.3.22), encoded by (RP1_S2_assembly.RAST.CDS.3767 or RP1_S2_assembly.RAST.CDS.3767_mRNA) and (RP1_S2_assembly.RAST.CDS.3212 or RP1_S2_assembly.RAST.CDS.3212_mRNA or RP1_S2_assembly.RAST.CDS.412 or RP1_S2_assembly.RAST.CDS.412_mRNA or RP1_S2_assembly.RAST.CDS.4670 or RP1_S2_assembly.RAST.CDS.4670_mRNA or RP1_S2_assembly.RAST.CDS.655 or RP1_S2_assembly.RAST.CDS.655_mRNA or RP1_S2_assembly.RAST.CDS.748 or RP1_S2_assembly.RAST.CDS.748_mRNA or RP1_S2_assembly.RAST.CDS.873 or RP1_S2_assembly.RAST.CDS.873_mRNA) and (RP1_S2_assembly.RAST.CDS.3210 or RP1_S2_assembly.RAST.CDS.413 or RP1_S2_assembly.RAST.CDS.4672 or RP1_S2_assembly.RAST.CDS.749) and (RP1_S2_assembly.RAST.CDS.3211 or RP1_S2_assembly.RAST.CDS.3211_mRNA or RP1_S2_assembly.RAST.CDS.414 or RP1_S2_assembly.RAST.CDS.414_mRNA or RP1_S2_assembly.RAST.CDS.4671 or RP1_S2_assembly.RAST.CDS.4671_mRNA or RP1_S2_assembly.RAST.CDS.747 or RP1_S2_assembly.RAST.CDS.747_mRNA).
- L-Methionine [cytosol] + H+ [extracellular] ⇌ L-Methionine [extracellular] + H+ [cytosol]. L-methionine transport out via proton antiport, encoded by RP1_S2_assembly.RAST.CDS.4887 or RP1_S2_assembly.RAST.CDS.4887_mRNA.
- H2O [cytosol] + ATP [cytosol] + Spermidine [extracellular] → ADP [cytosol] + Phosphate [cytosol] + H+ [cytosol] + Spermidine [cytosol]. spermidine transport via ABC system (EC 3.6.3.31), encoded by (RP1_S2_assembly.RAST.CDS.3629 or RP1_S2_assembly.RAST.CDS.3629_mRNA) and (RP1_S2_assembly.RAST.CDS.2997 or RP1_S2_assembly.RAST.CDS.2997_mRNA) and (RP1_S2_assembly.RAST.CDS.3628 or RP1_S2_assembly.RAST.CDS.3628_mRNA) and (RP1_S2_assembly.RAST.CDS.3627 or RP1_S2_assembly.RAST.CDS.3627_mRNA) and (RP1_S2_assembly.RAST.CDS.3626 or RP1_S2_assembly.RAST.CDS.3626_mRNA) and (RP1_S2_assembly.RAST.CDS.2996 or RP1_S2_assembly.RAST.CDS.2996_mRNA) and (RP1_S2_assembly.RAST.CDS.2998 or RP1_S2_assembly.RAST.CDS.2998_mRNA).
- H+ [extracellular] + Spermidine [cytosol] → H+ [cytosol] + Spermidine [extracellular]. spermidine transport in via proton antiport, encoded by (RP1_S2_assembly.RAST.CDS.581 or RP1_S2_assembly.RAST.CDS.581_mRNA) or (RP1_S2_assembly.RAST.CDS.582 or RP1_S2_assembly.RAST.CDS.582_mRNA).
- H2O [cytosol] + ATP [cytosol] + L-Lysine [extracellular] → ADP [cytosol] + Phosphate [cytosol] + L-Lysine [cytosol] + H+ [cytosol]. ATP phosphohydrolase polar amino acid importing (EC 3.6.3.21), encoded by (RP1_S2_assembly.RAST.CDS.1252 or RP1_S2_assembly.RAST.CDS.1252_mRNA) or ((RP1_S2_assembly.RAST.CDS.1255 or RP1_S2_assembly.RAST.CDS.1255_mRNA or RP1_S2_assembly.RAST.CDS.1451 or RP1_S2_assembly.RAST.CDS.1451_mRNA or RP1_S2_assembly.RAST.CDS.3809 or RP1_S2_assembly.RAST.CDS.3809_mRNA) and (RP1_S2_assembly.RAST.CDS.1256 or RP1_S2_assembly.RAST.CDS.1256_mRNA or RP1_S2_assembly.RAST.CDS.3810 or RP1_S2_assembly.RAST.CDS.3810_mRNA) and (RP1_S2_assembly.RAST.CDS.1254 or RP1_S2_assembly.RAST.CDS.1254_mRNA or RP1_S2_assembly.RAST.CDS.1450 or RP1_S2_assembly.RAST.CDS.1450_mRNA or RP1_S2_assembly.RAST.CDS.3808 or RP1_S2_assembly.RAST.CDS.3808_mRNA) and (RP1_S2_assembly.RAST.CDS.1253 or RP1_S2_assembly.RAST.CDS.1253_mRNA or RP1_S2_assembly.RAST.CDS.1449 or RP1_S2_assembly.RAST.CDS.1449_mRNA or RP1_S2_assembly.RAST.CDS.3807 or RP1_S2_assembly.RAST.CDS.3807_mRNA)).
- L-Lysine [cytosol] + H+ [extracellular] → L-Lysine [extracellular] + H+ [cytosol]. L lysine transport out via proton antiport reversible, encoded by (RP1_S2_assembly.RAST.CDS.2746 or RP1_S2_assembly.RAST.CDS.2746_mRNA or RP1_S2_assembly.RAST.CDS.418 or RP1_S2_assembly.RAST.CDS.418_mRNA or RP1_S2_assembly.RAST.CDS.465 or RP1_S2_assembly.RAST.CDS.465_mRNA) or (RP1_S2_assembly.RAST.CDS.3024 or RP1_S2_assembly.RAST.CDS.3024_mRNA).
- L-Lysine [extracellular] + H+ [extracellular] + Cadaverine [cytosol] ⇌ L-Lysine [cytosol] + H+ [cytosol] + Cadaverine [extracellular]. Lysine/Cadaverine antiporter (periplasm), encoded by RP1_S2_assembly.RAST.CDS.4224 or RP1_S2_assembly.RAST.CDS.4224_mRNA.
- L-Lysine [extracellular] + H+ [extracellular] ⇌ L-Lysine [cytosol] + H+ [cytosol]. L-lysine transport in via proton symport (periplasm), encoded by RP1_S2_assembly.RAST.CDS.1372 or RP1_S2_assembly.RAST.CDS.1372_mRNA.
- Formate [extracellular] + H+ [extracellular] ⇌ Formate [cytosol] + H+ [cytosol]. formate transport in via proton symport, encoded by RP1_S2_assembly.RAST.CDS.3050 or RP1_S2_assembly.RAST.CDS.3050_mRNA.
- Formate [cytosol] + Oxalate [extracellular] ⇌ Formate [extracellular] + Oxalate [cytosol]. TRANS-RXN-213.ce, encoded by RP1_S2_assembly.RAST.CDS.717 or RP1_S2_assembly.RAST.CDS.717_mRNA.
- H2O [cytosol] + ATP [cytosol] + H2S2O3 [extracellular] → ADP [cytosol] + Phosphate [cytosol] + H+ [cytosol] + H2S2O3 [cytosol]. thiosulfate transport via ABC system (EC 3.6.3.25, 7.3.2.d), encoded by (RP1_S2_assembly.RAST.CDS.1155 or RP1_S2_assembly.RAST.CDS.1155_mRNA) and (RP1_S2_assembly.RAST.CDS.1152 or RP1_S2_assembly.RAST.CDS.1152_mRNA).
- H2S2O3 [cytosol] ⇌ H2S2O3 [extracellular]. thiosulfate transport via diffusion (extracellular to periplasm), encoded by unknown gene.
- H2O [cytosol] + ATP [cytosol] + L-Isoleucine [extracellular] → ADP [cytosol] + Phosphate [cytosol] + H+ [cytosol] + L-Isoleucine [cytosol]. nonpolar amino acid transporting ATPase (EC 3.6.3.22), encoded by (RP1_S2_assembly.RAST.CDS.1976 or RP1_S2_assembly.RAST.CDS.1976_mRNA) and (RP1_S2_assembly.RAST.CDS.1972 or RP1_S2_assembly.RAST.CDS.1972_mRNA) and (RP1_S2_assembly.RAST.CDS.1973 or RP1_S2_assembly.RAST.CDS.1973_mRNA) and (RP1_S2_assembly.RAST.CDS.1970 or RP1_S2_assembly.RAST.CDS.1970_mRNA) and (RP1_S2_assembly.RAST.CDS.1971 or RP1_S2_assembly.RAST.CDS.1971_mRNA).
- H+ [extracellular] + L-Isoleucine [cytosol] ⇌ H+ [cytosol] + L-Isoleucine [extracellular]. L-isoleucine transport in via proton antiport (vacuolar), encoded by RP1_S2_assembly.RAST.CDS.4887 or RP1_S2_assembly.RAST.CDS.4887_mRNA.
- H2O [cytosol] + ATP [cytosol] + L-Valine [extracellular] → ADP [cytosol] + Phosphate [cytosol] + H+ [cytosol] + L-Valine [cytosol]. nonpolar amino acid transporting ATPase (EC 3.6.3.22), encoded by (RP1_S2_assembly.RAST.CDS.1976 or RP1_S2_assembly.RAST.CDS.1976_mRNA) and (RP1_S2_assembly.RAST.CDS.1972 or RP1_S2_assembly.RAST.CDS.1972_mRNA) and (RP1_S2_assembly.RAST.CDS.1973 or RP1_S2_assembly.RAST.CDS.1973_mRNA) and (RP1_S2_assembly.RAST.CDS.1970 or RP1_S2_assembly.RAST.CDS.1970_mRNA) and (RP1_S2_assembly.RAST.CDS.1971 or RP1_S2_assembly.RAST.CDS.1971_mRNA).
- H+ [extracellular] + L-Valine [cytosol] ⇌ H+ [cytosol] + L-Valine [extracellular]. L-valine:proton antiport, encoded by RP1_S2_assembly.RAST.CDS.4887 or RP1_S2_assembly.RAST.CDS.4887_mRNA.
- 0.5 O2 [cytosol] + 4 H+ [cytosol] + cytochrome-bo-red [cytosol] → H2O [cytosol] + 2 H+ [extracellular] + cytochrome-bo-ox [cytosol]. cytochrome-bd oxidase (2 protons translocated), encoded by (RP1_S2_assembly.RAST.CDS.4099 or RP1_S2_assembly.RAST.CDS.4099_mRNA) and (RP1_S2_assembly.RAST.CDS.4097 or RP1_S2_assembly.RAST.CDS.4097_mRNA) and (RP1_S2_assembly.RAST.CDS.4098 or RP1_S2_assembly.RAST.CDS.4098_mRNA) and (RP1_S2_assembly.RAST.CDS.4100 or RP1_S2_assembly.RAST.CDS.4100_mRNA).
- Ubiquinol-8 [cytosol] + cytochrome-bo-ox [cytosol] → 2 H+ [extracellular] + Ubiquinone-8 [cytosol] + cytochrome-bo-red [cytosol]. cytochrome-bo reductase (ubiquinol: 2 protons), encoded by (RP1_S2_assembly.RAST.CDS.4099 or RP1_S2_assembly.RAST.CDS.4099_mRNA) and (RP1_S2_assembly.RAST.CDS.4097 or RP1_S2_assembly.RAST.CDS.4097_mRNA) and (RP1_S2_assembly.RAST.CDS.4098 or RP1_S2_assembly.RAST.CDS.4098_mRNA) and (RP1_S2_assembly.RAST.CDS.4100 or RP1_S2_assembly.RAST.CDS.4100_mRNA).
- 0.5 O2 [cytosol] + 4 H+ [cytosol] + cytochrome-bd-red [cytosol] → H2O [cytosol] + 2 H+ [extracellular] + cytochrome-bd-ox [cytosol]. cytochrome-bd oxidase (2 protons translocated), encoded by (RP1_S2_assembly.RAST.CDS.181 or RP1_S2_assembly.RAST.CDS.181_mRNA or RP1_S2_assembly.RAST.CDS.2860 or RP1_S2_assembly.RAST.CDS.2860_mRNA or RP1_S2_assembly.RAST.CDS.372 or RP1_S2_assembly.RAST.CDS.372_mRNA) and (RP1_S2_assembly.RAST.CDS.182 or RP1_S2_assembly.RAST.CDS.182_mRNA or RP1_S2_assembly.RAST.CDS.2859 or RP1_S2_assembly.RAST.CDS.2859_mRNA).
- Ubiquinol-8 [cytosol] + cytochrome-bd-ox [cytosol] → 2 H+ [extracellular] + Ubiquinone-8 [cytosol] + cytochrome-bd-red [cytosol]. cytochrome-bd reductase (ubiquinol: 2 protons), encoded by (RP1_S2_assembly.RAST.CDS.181 or RP1_S2_assembly.RAST.CDS.181_mRNA or RP1_S2_assembly.RAST.CDS.2860 or RP1_S2_assembly.RAST.CDS.2860_mRNA or RP1_S2_assembly.RAST.CDS.372 or RP1_S2_assembly.RAST.CDS.372_mRNA) and (RP1_S2_assembly.RAST.CDS.182 or RP1_S2_assembly.RAST.CDS.182_mRNA or RP1_S2_assembly.RAST.CDS.2859 or RP1_S2_assembly.RAST.CDS.2859_mRNA).
- Menaquinol 8 [cytosol] + cytochrome-bd-ox [cytosol] → 2 H+ [extracellular] + Menaquinone 8 [cytosol] + cytochrome-bd-red [cytosol]. cytochrome-bd reductase (menaquinol: 2 protons), encoded by (RP1_S2_assembly.RAST.CDS.181 or RP1_S2_assembly.RAST.CDS.181_mRNA or RP1_S2_assembly.RAST.CDS.2860 or RP1_S2_assembly.RAST.CDS.2860_mRNA or RP1_S2_assembly.RAST.CDS.372 or RP1_S2_assembly.RAST.CDS.372_mRNA) and (RP1_S2_assembly.RAST.CDS.182 or RP1_S2_assembly.RAST.CDS.182_mRNA or RP1_S2_assembly.RAST.CDS.2859 or RP1_S2_assembly.RAST.CDS.2859_mRNA).